One subsystem of KpSC_pan_metabolic_model_v2 (lazzarigioele/paper_gempipe), a genome-scale metabolic model of Klebsiella pneumoniae subsp. pneumoniae MGH 78578: 6 reactions and 10 genes.
The model file names no subsystems; reactions are grouped by the subsystem or pathway that their identifiers have in BiGG, VMH, KEGG or MetaCyc, so a group may be only a fragment of its pathway.

1. Deamino-NAD+ nucleotidohydrolase, EC 3.6.1.22, 3.6.1.9
   Deamino-NAD+ + H2O -> AMP + 2 H+ + Nicotinate D-ribonucleotide  (cytosol)
   Genes: nudC [KPN_04378] or mazG [KPN_03125]

2. 5'-nucleotidase, EC 3.1.3.-, 3.1.3.5
   H2O + Nicotinate D-ribonucleotide -> Nicotinate D-ribonucleoside + Phosphate  (cytosol)
   Genes: 16870_7_82_05437 or Klebsiella_pneumoniae_INF231_05101 or yjjG [KPN_04830] or ushA [KPN_00461]

3. Nicotinate D-ribonucleotide synthase (ATP), EC 2.7.1.173
   ATP + Nicotinate D-ribonucleoside -> ADP + H+ + Nicotinate D-ribonucleotide  (cytosol)
   Genes: KPN_04236

4. Nicotinamide ribonucleotide phosphohydrolase, EC 3.1.3.5, 3.1.3.-
   H2O + NMN -> Phosphate + N Ribosylnicotinamide  (cytosol)
   Genes: KPN_04236 or KPN_03120 or aphA [KPN_04442] or ushA [KPN_00461]

5. Purine nucleoside phosphorylase, EC 2.4.2, 2.4.2.1
   Phosphate + N Ribosylnicotinamide <-> H+ + Nicotinamide + Alpha-D-Ribose 1-phosphate  (cytosol)
   Genes: deoD [KPN_04840]

6. Nucleotide phosphatase, EC 2.4.2.1
   H+ + Nicotinate + Alpha-D-Ribose 1-phosphate -> Nicotinate D-ribonucleoside + Phosphate  (cytosol)
   Genes: deoD [KPN_04840]

Subsystem: NAD Metabolism